Vancomycin resistance - Pseudoalteromonas sp. NC201
KEGG pathway psen01502
Organism: Pseudoalteromonas sp. NC201 (Prokaryotes > Bacteria > other Gammaproteobacteria > Pseudoalteromonas)
Derived from the reference map by orthology, which does not show that the pathway is active here.
Class: Human Diseases > Drug resistance: antimicrobial

Genes
* ddlB (PNC201_02605): D-alanine--D-alanine ligase B [K01921; EC 6.3.2.4]
* alr (PNC201_15895): Alanine racemase, biosynthetic [K01775; EC 5.1.1.1]
* murF (PNC201_02575): UDP-N-acetylmuramoyl-tripeptide--D-alanyl-D-alanine ligase [K01929; EC 6.3.2.10]
* mraY (PNC201_02580): Phospho-N-acetylmuramoyl-pentapeptide-transferase [K01000; EC 2.7.8.13]
* murG (PNC201_02595): UDP-N-acetylglucosamine--N-acetylmuramyl-(pentapeptide) pyrophosphoryl-undecaprenol N-acetylglucosamine transferase [K02563; EC 2.4.1.227]
